flavin biosynthesis III (fungi) in an organism or community that the file does not name
Subsystem of L_lactis_3A (DriesClose/Validation-PaRMMoSaHN), a genome-scale metabolic model of an organism or community that the file does not name. It holds 9 reactions and 5 genes.

1. GTP 7,8-8,9-dihydrolase (diphosphate-forming) (rxn00300_c0), EC 3.5.4.25
   3 H2O + GTP -> PPi + 3 H+ + Formate + 2,5-Diamino-6-(5'-phosphoribosylamino)-4-pyrimidineone  (cytosol)
   Genes: EABAIN_05610

2. 2,5-Diamino-6-hydroxy-4-(5-phosphoribosylamino)-pyrimidine 2-aminohydrolase (rxn02475_c0), EC 3.5.4.26
   H2O + H+ + 2,5-Diamino-6-(5'-phosphoribosylamino)-4-pyrimidineone -> NH3 + 5-Amino-6--5-phosphoribosylaminouracil  (cytosol)
   Genes: EABAIN_05600

3. D-ribulose 5-phosphate formate-lyase (L-3,4-dihydroxybutan-2-one 4-phosphate-forming) (rxn05040_c0), EC 4.1.99.12
   D-Ribulose5-phosphate -> H+ + Formate + 3-4-dihydroxy-2-butanone4-phosphate  (cytosol)
   Genes: EABAIN_05610

4. 5-amino-6-(D-ribitylamino)uracil butanedionetransferase (rxn03080_c0), EC 2.5.1.78
   4--1-D-Ribitylamino-5-aminouracil + 3-4-dihydroxy-2-butanone4-phosphate <-> 2 H2O + Phosphate + H+ + 6-7-Dimethyl-8--1-D-ribityllumazine  (cytosol)
   Genes: EABAIN_05615

5. 6,7-Dimethyl-8-(1-D-ribityl)lumazine:6,7-dimethyl-8-(1-D-ribityl)lumazine 2,3-butanediyltransferase (rxn00048_c0), EC 2.5.1.9
   H+ + 2 6-7-Dimethyl-8--1-D-ribityllumazine -> Riboflavin + 4--1-D-Ribitylamino-5-aminouracil  (cytosol)
   Genes: EABAIN_05605

6. ATP:riboflavin 5'-phosphotransferase (rxn00392_c0), EC 2.7.1.26
   Riboflavin + ATP -> H+ + ADP + FMN  (cytosol)
   Genes: EABAIN_06015

7. ATP:FMN adenylyltransferase (rxn00122_c0), EC 2.7.7.2
   ATP + FMN <-> PPi + FAD  (cytosol)
   Genes: EABAIN_06015

8. 2,5-diamino-6-ribitylamino-4(3H)-pyrimidinone 5'-phosphate deaminase (rxn10506_c0), EC 3.5.4.26
   H2O + H+ + 2,5-diamino-6-ribitylamino-4(3H)-pyrimidinone 5'-phosphate -> NH3 + 5-Amino-6--5-phosphoribitylaminouracil  (cytosol)
   Genes: EABAIN_05600

9. pyrimidine phosphatase (rxn05039_c0), EC 3.1.3.104
   H2O + 5-Amino-6--5-phosphoribitylaminouracil -> Phosphate + 4--1-D-Ribitylamino-5-aminouracil  (cytosol)